Cardiolipin Biosynthesis CL(14:0/15:1(11Z)/15:1(9Z)/26:1(9Z)) (PW008819)

Organism: Saccharomyces cerevisiae S288C
Source: YMDB

Reactions of these enzymes among the pathway's metabolites:
1. PA(14:0/15:1(11Z)) + Hydrogen Ion + Cytidine triphosphate => Pyrophosphate + CDP-DG(14:0/15:1(11Z)); enzyme: Phosphatidate cytidylyltransferase (CDS1), Phosphatidate cytidylyltransferase, mitochondrial (TAM41)
2. CDP-DG(14:0/15:1(11Z)) + Glycerol 3-phosphate => PGP(16:0/16:0) + Hydrogen Ion + Cytidine monophosphate; enzyme: CDP-diacylglycerol--glycerol-3-phosphate 3-phosphatidyltransferase (PGS1)
3. PGP(16:0/16:0) + water => phosphate + PG(16:0/16:0); enzyme: Phosphatidylglycerophosphatase GEP4, mitochondrial (GEP4)
4. PG(16:0/16:0) + CDP-DG(15:1(9Z)/26:1(9Z)) => Cytidine monophosphate + Hydrogen Ion + CL(14:0/15:1(11Z)/15:1(9Z)/26:1(9Z)); enzyme: Cardiolipin synthase (CRD1)
5. CL(14:0/15:1(11Z)/15:1(9Z)/26:1(9Z)) => 1-MLCL(0:0/16:0/16:0/16:0); enzyme: Cld1p (N1P9W4)
6. 2-MLCL(16:0/16:0/16:0/0:0) => CL(14:0/15:1(11Z)/15:1(9Z)/26:1(9Z)); enzyme: Taz1p (N1NWI7)

Proteins:
Probable 1-acyl-sn-glycerol-3-phosphate acyltransferase (SLC1, YDL052C, P33333); Glycerol-3-phosphate O-acyltransferase 1 (GPT1, YBL011W, P32784); Glycerol-3-phosphate O-acyltransferase 2 (GPT2, YKR067W, P36148); Lysophospholipid acyltransferase (ALE1, YOR175C, Q08548); CDP-diacylglycerol--glycerol-3-phosphate 3-phosphatidyltransferase (PGS1, YCL004W, P25578); Phosphatidate cytidylyltransferase (CDS1, YBR029C, P38221); Cardiolipin synthase (CRD1, YDL142C, Q07560); Lipase 5 (TGL5, YOR081C, Q12043); Lipase 4 (TGL4, YKR089C, P36165); Phosphatidylglycerophosphatase GEP4, mitochondrial (GEP4, YHR100C, P38812); Taz1p (N1NWI7); Cld1p (N1P9W4); Mitochondrial distribution and morphology protein 35 (MDM35, YKL053C-A, O60200); Mitochondrial distribution and morphology protein 10 (MDM10, YAL010C, P18409); Maintenance of mitochondrial morphology protein 1 (MMM1, YLL006W, P41800); Mitochondrial distribution and morphology protein 34 (MDM34, YGL219C, P53083); Phosphatidate cytidylyltransferase, mitochondrial (TAM41, YGR046W, P53230); Protein UPS1, mitochondrial (UPS1, YLR193C, Q05776); Lysophosphatidic acid:oleoyl-CoA acyltransferase 1 (LOA1, YPR139C, Q06508); Mitochondrial distribution and morphology protein 12 (MDM12, YOL009C, Q92328)

Metabolites:
Coenzyme A; Glycerol 3-phosphate; Pyrophosphate; LPA(16:0/0:0); Cytidine triphosphate; Palmityl-CoA; Dihydroxyacetone phosphate; Cytidine monophosphate; NADPH; NADP; hexadec-2-enoyl-CoA; palmitoyl-CoA; hydron; water; phosphate; PA(16:0/16:1(9Z)); CL(14:0/15:1(11Z)/15:1(9Z)/26:1(9Z)); 1-MLCL(0:0/16:0/16:0/16:0); 2-MLCL(16:0/16:0/16:0/0:0); CDP-DG(14:0/15:1(11Z)); CDP-DG(15:1(9Z)/26:1(9Z)); PA(14:0/15:1(11Z)); PGP(16:0/16:0); PG(16:0/16:0); Glycerone phosphate